# De Novo Triacylglycerol Biosynthesis TG(i-21:0/a-25:0/i-22:0) (PW166422)

Organism: Bos taurus
Category: Metabolic
Propagated by homology from PW042132

## Reactions among these elements
1. Dihydroxyacetone phosphate + NADH => Glycerol 3-phosphate + NAD; enzyme: Glycerol-3-phosphate dehydrogenase [NAD(+)], cytoplasmic (GPD1)
2. Isoheneicosanoyl-CoA + Glycerol 3-phosphate => Coenzyme A + LysoPA(i-21:0/0:0); enzyme: Glycerol-3-phosphate acyltransferase (GNPAT)
3. LysoPA(i-21:0/0:0) + Anteisopentacosanoyl-CoA => Coenzyme A + PA(i-21:0/a-25:0); enzyme: 1-Acyl-sn-glycerol-3-phosphate acyltransferase
4. PA(i-21:0/a-25:0) + Water => DG(i-21:0/a-25:0/0:0) + Phosphate; enzyme: Phosphatidate phosphatase
5. DG(i-21:0/a-25:0/0:0) + Isodocosanoyl-CoA => TG(i-21:0/a-25:0/i-22:0) + Coenzyme A; enzyme: Diacylglycerol O-acyltransferase

## Proteins
Glycerol-3-phosphate dehydrogenase [NAD(+)], cytoplasmic (GPD1, Q5EA88)

## Metabolites
Anteisopentacosanoyl-CoA; Coenzyme A; DG(i-21:0/a-25:0/0:0); Dihydroxyacetone phosphate; Glycerol 3-phosphate; Hydrogen Ion; Isodocosanoyl-CoA; Isoheneicosanoyl-CoA; LysoPA(i-21:0/0:0); NAD; NADH; PA(i-21:0/a-25:0); Phosphate; TG(i-21:0/a-25:0/i-22:0); Water

## Summary
A triglyceride (TG, triacylglycerol, TAG, or triacylglyceride) is an ester derived from glycerol and three fatty acids. Triglycerides are the main constituents of body fat in humans and other animals, as well as vegetable fat. They are also present in the blood to enable the bidirectional transference of adipose fat and blood glucose from the liver, and are a major component of human skin oils. (Wikipedia) De novo biosynthesis of triglycerides is also known as the phosphatidic acid pathway, and it is mainly associated with the liver and adipose tissue. All membrane-localized enzymes are coloured dark green in the image. First, dihydroxyacetone phosphate (or glycerone phosphate) from glycolysis is used by the cytosolic enzyme glycerol-3-phosphate dehydrogenase [NAD(+)] to synthesize sn-glycerol 3-phosphate. Second, the mitochondrial outer membrane enzyme glycerol-3-phosphate acyltransferase esterifies an acyl-group to the sn-1 position of sn-glycerol 3-phosphate to form 1-acyl-sn-glycerol 3-phosphate (lysophosphatidic acid or LPA). The next three steps are localized to the endoplasmic reticulum membrane. The enzyme 1-acyl-sn-glycerol-3-phosphate acyltransferase converts LPA into phosphatidic acid (1,2-diacyl-sn-glycerol 3-phosphate) by esterifying an acyl-group to the sn-2 position of the glycerol backbone. Next, magnesium-dependent phosphatidate phosphatase catalyzes the conversion of phosphatidic acid into diacylglycerol. Last, the enzyme diacylglycerol O-acyltransferase synthesizes triacylglycerol from diacylglycerol and a fatty acyl-CoA.